iUMN146_1321 (pascalaldo/bigg_models_data): Oxidative Phosphorylation
Organism: an organism or community that the file does not name
46 reactions and 88 genes.
The model file names no subsystems; reactions are grouped by the subsystem or pathway that their identifiers have in BiGG, VMH, KEGG or MetaCyc, so a group may be only a fragment of its pathway.

1. ATP synthase (four protons for one ATP) (periplasm), EC 3.6.3.14
   ADP [cytosol] + 4 H+ [periplasm] + Phosphate [cytosol] <-> ATP [cytosol] + H2O [cytosol] + 3 H+ [cytosol]
   Genes: ((UM146_18870 and UM146_18875 and UM146_18880) and (UM146_18845 and UM146_18850 and UM146_18855 and UM146_18860 and UM146_18865) and UM146_18885) or ((UM146_18870 and UM146_18875 and UM146_18880) and (UM146_18845 and UM146_18850 and UM146_18855 and UM146_18860 and UM146_18865))

2. gamma-butyrobetainyl-CoA: carnitine CoA transferase, EC 2.8.3.21
   gamma-butyrobetainyl-CoA + L-Carnitine <-> L-Carnitinyl-CoA + gamma-butyrobetaine  (cytosol)
   Genes: UM146_22970

3. carnitine-CoA racemase, EC 5.1.1
   L-Carnitinyl-CoA <-> D-carnitinyl-CoA  (cytosol)
   Genes: UM146_22960

4. crotonobetainyl-CoA: carnitine CoA transferase, EC 2.8.3.21
   L-Carnitine + crotonobetainyl-CoA <-> L-Carnitinyl-CoA + crotonobetaine  (cytosol)
   Genes: UM146_22970

5. Carnityl-CoA dehydratse, EC 4.2.1.149
   L-Carnitinyl-CoA <-> crotonobetainyl-CoA + H2O  (cytosol)
   Genes: UM146_22960

6. Crotonobetaine-CoA Ligase
   ATP + Coenzyme A + crotonobetaine -> ADP + crotonobetainyl-CoA + Phosphate  (cytosol)
   Genes: UM146_22965

7. Carnitine-CoA Ligase
   ATP + Coenzyme A + L-Carnitine -> ADP + L-Carnitinyl-CoA + Phosphate  (cytosol)
   Genes: UM146_22965

8. D-Carnitine-CoA Ligase
   ATP + Coenzyme A + D-Carnitine -> ADP + D-carnitinyl-CoA + Phosphate  (cytosol)
   Genes: UM146_22965

9. cytochrome oxidase bd (ubiquinol-8: 2 protons) (periplasm)
   2 H+ [cytosol] + 0.5 O2 [cytosol] + Ubiquinol-8 [cytosol] -> H2O [cytosol] + 2 H+ [periplasm] + Ubiquinone-8 [cytosol]
   Genes: UM146_12690 and UM146_12685

10. cytochrome oxidase bo3 (ubiquinol-8: 4 protons) (periplasm)
   4 H+ [cytosol] + 0.5 O2 [cytosol] + Ubiquinol-8 [cytosol] -> H2O [cytosol] + 4 H+ [periplasm] + Ubiquinone-8 [cytosol]
   Genes: UM146_15215 and UM146_15210 and UM146_15205 and UM146_15200

11. formate dehydrogenase (quinone-8) (periplasm)
   Formate [periplasm] + 2 H+ [cytosol] + Ubiquinone-8 [cytosol] -> CO2 [periplasm] + H+ [periplasm] + Ubiquinol-8 [cytosol]
   Genes: (UM146_19690 and UM146_19695 and UM146_09665) or (UM146_09665 and UM146_09660 and UM146_09655)

12. glycerol-3-phosphate dehydrogenase (ubiquinone-8)
   Glycerol 3-phosphate + Ubiquinone-8 -> Dihydroxyacetone phosphate + Ubiquinol-8  (cytosol)
   Genes: (UM146_05605 and UM146_05600 and UM146_05595) or UM146_17185

13. Glucose dehydrogenase (ubiquinone-8 as acceptor) (periplasm)
   D-Glucose [periplasm] + H2O [periplasm] + Ubiquinone-8 [cytosol] -> D-Gluconate [periplasm] + H+ [periplasm] + Ubiquinol-8 [cytosol]
   Genes: UM146_23425 or UM146_13465

14. hydrogenase (ubiquinone-8: 2 protons) (periplasm)
   H2 [cytosol] + 2 H+ [cytosol] + Ubiquinone-8 [cytosol] -> 2 H+ [periplasm] + Ubiquinol-8 [cytosol]
   Genes: (UM146_12720 and UM146_12715 and UM146_12710) or (UM146_01385 and UM146_01380 and UM146_01375 and UM146_01370) or (UM146_02985 and UM146_02980 and UM146_02975 and UM146_02970 and UM146_02965 and UM146_02960)

15. D-lactate dehydrogenase
   D-Lactate + Ubiquinone-8 -> Pyruvate + Ubiquinol-8  (cytosol)
   Genes: UM146_06120

16. pyruvate oxidase
   H2O + Pyruvate + Ubiquinone-8 -> Acetate + CO2 + Ubiquinol-8  (cytosol)
   Genes: UM146_13295

17. NADH dehydrogenase (ubiquinone-8 & 3 protons) (periplasm), EC 1.6.5.3
   4 H+ [cytosol] + Nicotinamide adenine dinucleotide - reduced [cytosol] + Ubiquinone-8 [cytosol] -> 3 H+ [periplasm] + Nicotinamide adenine dinucleotide [cytosol] + Ubiquinol-8 [cytosol]
   Genes: UM146_05435 and UM146_05430 and UM146_05425 and UM146_05420 and UM146_05415 and UM146_05410 and UM146_05405 and UM146_05400 and UM146_05395 and UM146_05390 and UM146_05385 and UM146_05380 and UM146_05375

18. NADH dehydrogenase (ubiquinone-8 )
   H+ + Nicotinamide adenine dinucleotide - reduced + Ubiquinone-8 -> Nicotinamide adenine dinucleotide + Ubiquinol-8  (cytosol)
   Genes: UM146_11780

19. NADPH Quinone Reductase (Ubiquinone-8)
   H+ + Nicotinamide adenine dinucleotide phosphate - reduced + Ubiquinone-8 -> Nicotinamide adenine dinucleotide phosphate + Ubiquinol-8  (cytosol)
   Genes: UM146_01195

20. NAD transhydrogenase, EC 1.6.1.1, 1.6.1.2, 1.6.1.3
   Nicotinamide adenine dinucleotide + Nicotinamide adenine dinucleotide phosphate - reduced -> Nicotinamide adenine dinucleotide - reduced + Nicotinamide adenine dinucleotide phosphate  (cytosol)
   Genes: UM146_20075 or (UM146_09155 and UM146_09150)

21. Nitrate reductase (Ubiquinol-8) (periplasm)
   2 H+ [cytosol] + Nitrate [cytosol] + Ubiquinol-8 [cytosol] -> H2O [cytosol] + 2 H+ [periplasm] + Nitrite [cytosol] + Ubiquinone-8 [cytosol]
   Genes: (UM146_09700 and UM146_09695 and UM146_09690 and UM146_09685) or (UM146_10935 and UM146_10930 and UM146_10925 and UM146_10920)

22. nitrite Reductase (NADH), EC 1.7.1.15, 1.7.1.4
   5 H+ + 3 Nicotinamide adenine dinucleotide - reduced + Nitrite -> 2 H2O + 3 Nicotinamide adenine dinucleotide + Ammonium  (cytosol)
   Genes: UM146_16910 and UM146_16915

23. quinol monooxygenase (Ubiquinol-8)
   2 O2 + Ubiquinol-8 -> 2 H+ + 2 Superoxide anion + Ubiquinone-8  (cytosol)
   Genes: UM146_01190

24. succinate dehydrogenase (irreversible)
   Ubiquinone-8 + Succinate -> Fumarate + Ubiquinol-8  (cytosol)
   Genes: UM146_14015 and UM146_14010 and UM146_14005 and UM146_14000

25. NAD(P) transhydrogenase (periplasm), EC 1.6.1.1
   2 H+ [periplasm] + Nicotinamide adenine dinucleotide - reduced [cytosol] + Nicotinamide adenine dinucleotide phosphate [cytosol] -> 2 H+ [cytosol] + Nicotinamide adenine dinucleotide [cytosol] + Nicotinamide adenine dinucleotide phosphate - reduced [cytosol]
   Genes: UM146_09155 and UM146_09150

26. thioredoxin reductase (NADPH), EC 1.6.4.5, 1.8.1.9
   H+ + Nicotinamide adenine dinucleotide phosphate - reduced + Oxidized thioredoxin -> Nicotinamide adenine dinucleotide phosphate + Reduced thioredoxin  (cytosol)
   Genes: (UM146_19040 and UM146_13095) or (UM146_13095 and UM146_03805)

27. cytochrome oxidase bd (menaquinol-8: 2 protons) (periplasm)
   2 H+ [cytosol] + Menaquinol 8 [cytosol] + 0.5 O2 [cytosol] -> H2O [cytosol] + 2 H+ [periplasm] + Menaquinone 8 [cytosol]
   Genes: UM146_12690 and UM146_12685

28. Formate Dehydrogenase (menaquinone-8) (periplasm)
   Formate [periplasm] + 2 H+ [cytosol] + Menaquinone 8 [cytosol] -> CO2 [periplasm] + H+ [periplasm] + Menaquinol 8 [cytosol]
   Genes: (UM146_09665 and UM146_09660 and UM146_09655) or (UM146_19690 and UM146_19695 and UM146_09665)

29. Dimethyl sulfoxide reductase (Menaquinol 8)
   Dimethyl sulfoxide + Menaquinol 8 -> Dimethyl sulfide + H2O + Menaquinone 8  (cytosol)
   Genes: ynfE and UM146_09225 and UM146_09220 and UM146_09215

30. glycerol-3-phosphate dehydrogenase (menaquinone-8)
   Glycerol 3-phosphate + Menaquinone 8 -> Dihydroxyacetone phosphate + Menaquinol 8  (cytosol)
   Genes: UM146_05605 and UM146_05600 and UM146_05595

31. Dimethyl sulfoxide reductase (Menaquinol 8) (periplasm)
   Dimethyl sulfoxide [periplasm] + Menaquinol 8 [cytosol] -> Dimethyl sulfide [periplasm] + H2O [periplasm] + Menaquinone 8 [cytosol]
   Genes: UM146_07795 and UM146_07790

32. Hydrogenase (menaquinone8: 2 protons) (periplasm)
   H2 [cytosol] + 2 H+ [cytosol] + Menaquinone 8 [cytosol] -> 2 H+ [periplasm] + Menaquinol 8 [cytosol]
   Genes: (UM146_12720 and UM146_12715 and UM146_12710) or (UM146_01385 and UM146_01380 and UM146_01375 and UM146_01370)

33. Nitrate reductase (Menaquinol-8) (periplasm)
   2 H+ [cytosol] + Menaquinol 8 [cytosol] + Nitrate [cytosol] -> H2O [cytosol] + 2 H+ [periplasm] + Menaquinone 8 [cytosol] + Nitrite [cytosol]
   Genes: (UM146_09700 and UM146_09695 and UM146_09690 and UM146_09685) or (UM146_10935 and UM146_10930 and UM146_10925 and UM146_10920)

34. NADH dehydrogenase (menaquinone-8 & 0 protons)
   H+ + Menaquinone 8 + Nicotinamide adenine dinucleotide - reduced -> Menaquinol 8 + Nicotinamide adenine dinucleotide  (cytosol)
   Genes: UM146_11780

35. quinol monooxygenase (menaquinol 8)
   Menaquinol 8 + 2 O2 -> 2 H+ + Menaquinone 8 + 2 Superoxide anion  (cytosol)
   Genes: UM146_01190

36. NADH dehydrogenase (menaquinone-8 & 3 protons) (periplasm), EC 1.6.5.3
   4 H+ [cytosol] + Menaquinone 8 [cytosol] + Nicotinamide adenine dinucleotide - reduced [cytosol] -> 3 H+ [periplasm] + Menaquinol 8 [cytosol] + Nicotinamide adenine dinucleotide [cytosol]
   Genes: UM146_05435 and UM146_05430 and UM146_05425 and UM146_05420 and UM146_05415 and UM146_05410 and UM146_05405 and UM146_05400 and UM146_05395 and UM146_05390 and UM146_05385 and UM146_05380 and UM146_05375

37. Trimethylamine N-oxide reductase (menaquinol 8)
   H+ + Menaquinol 8 + Trimethylamine N-oxide -> H2O + Menaquinone 8 + trimethylamine  (cytosol)
   Genes: ynfE and UM146_09225 and UM146_09220 and UM146_09215

38. NADPH Quinone Reductase (Menaquinone-8)
   H+ + Menaquinone 8 + Nicotinamide adenine dinucleotide phosphate - reduced -> Menaquinol 8 + Nicotinamide adenine dinucleotide phosphate  (cytosol)
   Genes: UM146_01195

39. Trimethylamine N-oxide reductase (menaquinol 8) (periplasm)
   H+ [periplasm] + Menaquinol 8 [cytosol] + Trimethylamine N-oxide [periplasm] -> H2O [periplasm] + Menaquinone 8 [cytosol] + trimethylamine [periplasm]
   Genes: (UM146_12630 and UM146_12625) or (UM146_07795 and UM146_07790)

40. Dimethyl sulfoxide reductase (Demethylmenaquinol 8) (periplasm)
   2-Demethylmenaquinol 8 [cytosol] + Dimethyl sulfoxide [periplasm] -> 2-Demethylmenaquinone 8 [cytosol] + Dimethyl sulfide [periplasm] + H2O [periplasm]
   Genes: UM146_07795 and UM146_07790

41. glycerol-3-phosphate dehydrogenase (demethylmenaquinone-8), EC 1.1.99.5
   2-Demethylmenaquinone 8 + Glycerol 3-phosphate -> 2-Demethylmenaquinol 8 + Dihydroxyacetone phosphate  (cytosol)
   Genes: UM146_05605 and UM146_05600 and UM146_05595

42. Trimethylamine N-oxide reductase (demethylmenaquinol 8) (periplasm)
   2-Demethylmenaquinol 8 [cytosol] + H+ [periplasm] + Trimethylamine N-oxide [periplasm] -> 2-Demethylmenaquinone 8 [cytosol] + H2O [periplasm] + trimethylamine [periplasm]
   Genes: (UM146_12630 and UM146_12625) or (UM146_07795 and UM146_07790)

43. Hydrogenase (Demethylmenaquinone-8: 2 protons) (periplasm), EC 1.18.99.1
   2-Demethylmenaquinone 8 [cytosol] + H2 [cytosol] + 2 H+ [cytosol] -> 2-Demethylmenaquinol 8 [cytosol] + 2 H+ [periplasm]
   Genes: (UM146_12720 and UM146_12715 and UM146_12710) or (UM146_01385 and UM146_01380 and UM146_01375 and UM146_01370)

44. NADH dehydrogenase (demethylmenaquinone-8 & 3 protons) (periplasm), EC 1.6.5.3
   2-Demethylmenaquinone 8 [cytosol] + 4 H+ [cytosol] + Nicotinamide adenine dinucleotide - reduced [cytosol] -> 2-Demethylmenaquinol 8 [cytosol] + 3 H+ [periplasm] + Nicotinamide adenine dinucleotide [cytosol]
   Genes: UM146_05435 and UM146_05430 and UM146_05425 and UM146_05420 and UM146_05415 and UM146_05410 and UM146_05405 and UM146_05400 and UM146_05395 and UM146_05390 and UM146_05385 and UM146_05380 and UM146_05375

45. NADH dehydrogenase (demethylmenaquinone-8 & 0 protons)
   2-Demethylmenaquinone 8 + H+ + Nicotinamide adenine dinucleotide - reduced -> 2-Demethylmenaquinol 8 + Nicotinamide adenine dinucleotide  (cytosol)
   Genes: UM146_11780

46. NADPH Quinone Reductase (2-Demethylmenaquinone-8)
   2-Demethylmenaquinone 8 + H+ + Nicotinamide adenine dinucleotide phosphate - reduced -> 2-Demethylmenaquinol 8 + Nicotinamide adenine dinucleotide phosphate  (cytosol)
   Genes: UM146_01195

Genes: UM146_18870, UM146_18875, UM146_18880, UM146_18845, UM146_18850, UM146_18855, UM146_18860, UM146_18865, UM146_18885, UM146_22970, UM146_22965, UM146_22960, UM146_12690, UM146_12685, UM146_15215, UM146_15210, UM146_15205, UM146_15200, ynfE, UM146_09225, UM146_09220, UM146_09215, UM146_07795, UM146_07790, UM146_19690, UM146_19695, UM146_09665, UM146_09660, UM146_09655, UM146_05605, UM146_05600, UM146_05595, UM146_17185, UM146_23425, UM146_13465, UM146_12720, UM146_12715, UM146_12710, UM146_01385, UM146_01380, UM146_01375, UM146_01370, UM146_02985, UM146_02980, UM146_02975, UM146_02970, UM146_02965, UM146_02960, UM146_06120, UM146_11780, UM146_05435, UM146_05430, UM146_05425, UM146_05420, UM146_05415, UM146_05410, UM146_05405, UM146_05400, UM146_05395, UM146_05390, UM146_05385, UM146_05380, UM146_05375, UM146_01195, UM146_20075, UM146_09155, UM146_09150, UM146_09700, UM146_09695, UM146_09690, UM146_09685, UM146_10935, UM146_10930, UM146_10925, UM146_10920, UM146_16910, UM146_16915, UM146_13295, UM146_01190, UM146_14015, UM146_14010, UM146_14005, UM146_14000, UM146_12630, UM146_12625, UM146_19040, UM146_13095, UM146_03805